A KEGG organism pathway
Organism: Rhodococcus sp. WB1 (Prokaryotes > Bacteria > Actinomycetota > Rhodococcus) (part 2 of 2)
Projected from a reference pathway through KEGG orthologs, so not all of it need apply to this organism.

## Reaction sequence 14
1. L-Glutamine => Carbamoyl phosphate. 2 ATP + L-Glutamine + HCO3- + H2O <=> 2 ADP + Orthophosphate + L-Glutamate + Carbamoyl phosphate (R00575, EC 6.3.5.5). Catalysed by carbamoyl-phosphate synthase large subunit: A4U64_11725; carbamoyl-phosphate synthase small subunit: A4U64_11730.
2. Carbamoyl phosphate => N-Carbamoyl-L-aspartate. Carbamoyl phosphate + L-Aspartate <=> Orthophosphate + N-Carbamoyl-L-aspartate (R01397, EC 2.1.3.2). Catalysed by aspartate carbamoyltransferase catalytic subunit: A4U64_11745.
3. N-Carbamoyl-L-aspartate => (S)-Dihydroorotate. (S)-Dihydroorotate + H2O <=> N-Carbamoyl-L-aspartate (R01993, EC 3.5.2.3). Catalysed by dihydroorotase: pyrC (A4U64_11740).
4. (S)-Dihydroorotate => Orotate. (S)-Dihydroorotate + Fumarate <=> Orotate + Succinate (R01867, EC 1.3.98.1). Catalysed by dihydroorotate dehydrogenase (fumarate): A4U64_01015. Alternatively: (S)-Dihydroorotate + Quinone <=> Orotate + Hydroquinone (R01868, EC 1.3.5.2). Catalysed by dihydroorotate dehydrogenase: A4U64_11280.
5. Orotate + 5-Phospho-alpha-D-ribose 1-diphosphate => Orotidine 5'-phosphate. Orotidine 5'-phosphate + Diphosphate <=> Orotate + 5-Phospho-alpha-D-ribose 1-diphosphate (R01870, EC 2.4.2.10). Catalysed by orotate phosphoribosyltransferase: A4U64_04080.
6. Orotidine 5'-phosphate => UMP. Orotidine 5'-phosphate <=> UMP + CO2 (R00965, EC 4.1.1.23). Catalysed by orotidine-5'-phosphate decarboxylase: A4U64_11720.

## Reaction sequence 15 (genes listed for only part of it)
1. Chorismate <=> Isochorismate. Reaction R01717. No gene is listed for this step.
2. Isochorismate => 2-Succinyl-5-enolpyruvyl-6-hydroxy-3-cyclohexene-1-carboxylate. Isochorismate + 2-Oxoglutarate <=> 2-Succinyl-5-enolpyruvyl-6-hydroxy-3-cyclohexene-1-carboxylate + CO2 (R08165, EC 2.2.1.9). Catalysed by 2-succinyl-5-enolpyruvyl-6-hydroxy-3-cyclohexene-1-carboxylate synthase: A4U64_05655.
3. 2-Succinyl-5-enolpyruvyl-6-hydroxy-3-cyclohexene-1-carboxylate => (1R,6R)-6-Hydroxy-2-succinylcyclohexa-2,4-diene-1-carboxylate. Reaction R08166. No gene is listed for this step.
4. (1R,6R)-6-Hydroxy-2-succinylcyclohexa-2,4-diene-1-carboxylate => 2-Succinylbenzoate. 2-Succinylbenzoate + H2O <=> (1R,6R)-6-Hydroxy-2-succinylcyclohexa-2,4-diene-1-carboxylate (R04031, EC 4.2.1.113). Catalysed by o-succinylbenzoate synthase: A4U64_05635.
5. 2-Succinylbenzoate => 2-Succinylbenzoyl-CoA. ATP + 2-Succinylbenzoate + CoA <=> AMP + Diphosphate + 2-Succinylbenzoyl-CoA (R04030, EC 6.2.1.26). Catalysed by o-succinylbenzoate---CoA ligase: A4U64_05565.
6. 2-Succinylbenzoyl-CoA => 1,4-Dihydroxy-2-naphthoyl-CoA. 2-Succinylbenzoyl-CoA <=> 1,4-Dihydroxy-2-naphthoyl-CoA + H2O (R07263, EC 4.1.3.36). Catalysed by naphthoate synthase: A4U64_03235, A4U64_05625, A4U64_18105.
7. 1,4-Dihydroxy-2-naphthoyl-CoA => 1,4-Dihydroxy-2-naphthoate. 1,4-Dihydroxy-2-naphthoyl-CoA + H2O <=> 1,4-Dihydroxy-2-naphthoate + CoA (R07262, EC 3.1.2.28). Catalysed by 1,4-dihydroxy-2-naphthoyl-CoA hydrolase: A4U64_10785.
8. 1,4-Dihydroxy-2-naphthoate + all-trans-Polyprenyl diphosphate => Demethylmenaquinol. all-trans-Polyprenyl diphosphate + 1,4-Dihydroxy-2-naphthoate <=> Demethylmenaquinol + Diphosphate + CO2 (R10757, EC 2.5.1.74). Catalysed by 1,4-dihydroxy-2-naphthoate polyprenyltransferase: A4U64_05560.
9. Demethylmenaquinol => Menaquinol. Demethylmenaquinol + S-Adenosyl-L-methionine <=> Menaquinol + S-Adenosyl-L-homocysteine (R09736, EC 2.1.1.163). Catalysed by demethylmenaquinone methyltransferase / 2-methoxy-6-polyprenyl-1,4-benzoquinol methylase: A4U64_05670.

## Reaction sequence 16 (genes listed for only part of it)
1. Sulfur-carrier protein => Adenylyl-[sulfur-carrier protein]. Reaction R07459. No gene is listed for this step.
2. Adenylyl-[sulfur-carrier protein] => Thiocarboxy-[sulfur-carrier protein]. Reaction R07461. No gene is listed for this step.
3. New starting compound: Glycine => Iminoglycine. Glycine + Oxygen <=> Iminoglycine + Hydrogen peroxide (R07463, EC 1.4.3.19). Catalysed by glycine oxidase: A4U64_04580.
4. 1-Deoxy-D-xylulose 5-phosphate + Iminoglycine + Thiocarboxy-[sulfur-carrier protein] => 2-[(2R,5Z)-2-Carboxy-4-methylthiazol-5(2H)-ylidene]ethyl phosphate. 1-Deoxy-D-xylulose 5-phosphate + Iminoglycine + Thiocarboxy-[sulfur-carrier protein] <=> 2-[(2R,5Z)-2-Carboxy-4-methylthiazol-5(2H)-ylidene]ethyl phosphate + Sulfur-carrier protein + 2 H2O (R10247, EC 2.8.1.10). Catalysed by thiazole synthase: thiG (A4U64_04590).
5. 2-[(2R,5Z)-2-Carboxy-4-methylthiazol-5(2H)-ylidene]ethyl phosphate => 2-(2-Carboxy-4-methylthiazol-5-yl)ethyl phosphate. Reaction R09977. No gene is listed for this step.
6. New starting compound: Aminoimidazole ribotide => 4-Amino-2-methyl-5-(phosphooxymethyl)pyrimidine. Aminoimidazole ribotide + S-Adenosyl-L-methionine <=> 4-Amino-2-methyl-5-(phosphooxymethyl)pyrimidine + 5'-Deoxyadenosine + L-Methionine + Formate + CO (R03472, EC 4.1.99.17). Catalysed by phosphomethylpyrimidine synthase: A4U64_04635.
7. 4-Amino-2-methyl-5-(phosphooxymethyl)pyrimidine => 4-Amino-5-hydroxymethyl-2-methylpyrimidine diphosphate. ATP + 4-Amino-2-methyl-5-(phosphooxymethyl)pyrimidine <=> ADP + 4-Amino-5-hydroxymethyl-2-methylpyrimidine diphosphate (R04509, EC 2.7.4.7). Catalysed by hydroxymethylpyrimidine/phosphomethylpyrimidine kinase: A4U64_04630.
8. 4-Amino-5-hydroxymethyl-2-methylpyrimidine diphosphate + 2-(2-Carboxy-4-methylthiazol-5-yl)ethyl phosphate => Thiamin monophosphate. 4-Amino-5-hydroxymethyl-2-methylpyrimidine diphosphate + 2-(2-Carboxy-4-methylthiazol-5-yl)ethyl phosphate <=> Thiamin monophosphate + Diphosphate + CO2 (R10712, EC 2.5.1.3). Catalysed by thiamine-phosphate pyrophosphorylase: A4U64_04575.
9. Thiamin monophosphate => Thiamin diphosphate. ATP + Thiamin monophosphate <=> ADP + Thiamin diphosphate (R00617, EC 2.7.4.16). Catalysed by thiamine-monophosphate kinase: A4U64_13535.

## Reaction sequence 17 (genes listed for only part of it)
1. L-Valine <=> 3-Methyl-2-oxobutanoic acid. L-Valine + 2-Oxoglutarate <=> 3-Methyl-2-oxobutanoic acid + L-Glutamate (R01214, EC 2.6.1.42). Catalysed by branched-chain amino acid aminotransferase: A4U64_09130.
2. 3-Methyl-2-oxobutanoic acid => 2-Dehydropantoate. 5,10-Methylenetetrahydrofolate + 3-Methyl-2-oxobutanoic acid + H2O <=> Tetrahydrofolate + 2-Dehydropantoate (R01226, EC 2.1.2.11). Catalysed by 3-methyl-2-oxobutanoate hydroxymethyltransferase: A4U64_09020.
3. 2-Dehydropantoate => (R)-Pantoate. Reaction R02472. No gene is listed for this step.
4. New starting compound: L-Aspartate => beta-Alanine. L-Aspartate <=> beta-Alanine + CO2 (R00489, EC 4.1.1.11). Catalysed by aspartate 1-decarboxylase: A4U64_21300.
5. (R)-Pantoate + beta-Alanine => Pantothenate. ATP + (R)-Pantoate + beta-Alanine <=> AMP + Diphosphate + Pantothenate (R02473, EC 6.3.2.1). Catalysed by pantoate--beta-alanine ligase: A4U64_21305.

## Reaction sequence 18 (genes listed for only part of it)
1. GTP => (8S)-3',8-Cyclo-7,8-dihydroguanosine 5'-triphosphate. GTP + S-Adenosyl-L-methionine + Reduced acceptor <=> (8S)-3',8-Cyclo-7,8-dihydroguanosine 5'-triphosphate + 5'-Deoxyadenosine + L-Methionine + Acceptor (R09394, EC 4.1.99.22). Catalysed by GTP 3',8-cyclase: A4U64_08065.
2. (8S)-3',8-Cyclo-7,8-dihydroguanosine 5'-triphosphate => Precursor Z. (8S)-3',8-Cyclo-7,8-dihydroguanosine 5'-triphosphate + H2O <=> Precursor Z + Diphosphate (R11372, EC 4.6.1.17). Catalysed by cyclic pyranopterin monophosphate synthase: A4U64_08055.
3. Precursor Z => Molybdopterin. Precursor Z + 2 Thiocarboxy-[sulfur-carrier protein] <=> Molybdopterin + 2 Sulfur-carrier protein (R09395, EC 2.8.1.12). Catalysed by molybdopterin synthase catalytic subunit: A4U64_08050.
4. Molybdopterin => Adenylated molybdopterin. Reaction R09726. No gene is listed for this step.
5. Adenylated molybdopterin => Molybdoenzyme molybdenum cofactor. Adenylated molybdopterin + Molybdate <=> Molybdoenzyme molybdenum cofactor + AMP + H2O (R09735, EC 2.10.1.1). Catalysed by molybdopterin molybdotransferase: A4U64_08060, A4U64_17565.

## Reaction sequence 19 (genes listed for only part of it)
1. Tetrahydrofolate => 5,10-Methylenetetrahydrofolate. 5,10-Methylenetetrahydrofolate + Glycine + H2O <=> Tetrahydrofolate + L-Serine (R00945, EC 2.1.2.1). Catalysed by glycine hydroxymethyltransferase: A4U64_16825.
2. 5,10-Methylenetetrahydrofolate <=> 5,10-Methenyltetrahydrofolate. 5,10-Methylenetetrahydrofolate + NADP+ <=> 5,10-Methenyltetrahydrofolate + NADPH (R01220, EC 1.5.1.5). Catalysed by methylenetetrahydrofolate dehydrogenase (NADP+) / methenyltetrahydrofolate cyclohydrolase: A4U64_06990.
3. 5,10-Methenyltetrahydrofolate <=> 10-Formyltetrahydrofolate. 5,10-Methenyltetrahydrofolate + H2O <=> 10-Formyltetrahydrofolate + H+ (R01655, EC 3.5.4.9). Catalysed by methylenetetrahydrofolate dehydrogenase (NADP+) / methenyltetrahydrofolate cyclohydrolase: A4U64_06990.
4. 10-Formyltetrahydrofolate => Tetrahydrofolate. Reaction R00943. No gene is listed for this step.

## Further reactions
Cobalt-sirohydrochlorin => Cobalt-factor III. Cobalt-sirohydrochlorin + S-Adenosyl-L-methionine <=> Cobalt-factor III + S-Adenosyl-L-homocysteine (R05808, EC 2.1.1.151). Catalysed by precorrin-2 C20-methyltransferase / precorrin-3B C17-methyltransferase: A4U64_04285.
Cobalt-precorrin 4 => Cobalt-precorrin 5A. Cobalt-precorrin 4 + S-Adenosyl-L-methionine <=> Cobalt-precorrin 5A + S-Adenosyl-L-homocysteine (R05810, EC 2.1.1.271). Catalysed by precorrin-4/cobalt-precorrin-4 C11-methyltransferase: A4U64_04280.
Cobalt-precorrin 6 => Cobalt-dihydro-precorrin 6. Cobalt-precorrin 6 + NADH + H+ <=> Cobalt-dihydro-precorrin 6 + NAD+ (R05812, EC 1.3.1.106). Catalysed by precorrin-6A/cobalt-precorrin-6A reductase: A4U64_04245.
Cobalt-dihydro-precorrin 6 => Cobalt-precorrin 7. Cobalt-dihydro-precorrin 6 + S-Adenosyl-L-methionine <=> Cobalt-precorrin 7 + S-Adenosyl-L-homocysteine + CO2 (R07774, EC 2.1.1.196). Catalysed by precorrin-6B C5,15-methyltransferase / cobalt-precorrin-6B C5,C15-methyltransferase: A4U64_04275.
Cobalt-precorrin 7 => Cobalt-precorrin 8. Cobalt-precorrin 7 + S-Adenosyl-L-methionine <=> Cobalt-precorrin 8 + S-Adenosyl-L-homocysteine (R07775, EC 2.1.1.289). Catalysed by precorrin-6B C5,15-methyltransferase / cobalt-precorrin-6B C5,C15-methyltransferase: A4U64_04275.
Cobalt-precorrin 8 <=> Cobyrinate (R05814, EC 5.4.99.60). Catalysed by precorrin-8X/cobalt-precorrin-8 methylmutase: cobH.
Cobyrinate => Cob(II)yrinate a,c diamide. Cobyrinate + 2 L-Glutamine + 2 ATP + 2 H2O <=> Cob(II)yrinate a,c diamide + 2 L-Glutamate + 2 ADP + 2 Orthophosphate (R05815, EC 6.3.5.11). Catalysed by cobyrinic acid a,c-diamide synthase: A4U64_04260.
3-Ketoglutaryl-[acp] methyl ester => 3-Hydroxyglutaryl-[acp] methyl ester. 3-Ketoglutaryl-[acp] methyl ester + NADPH + H+ <=> 3-Hydroxyglutaryl-[acp] methyl ester + NADP+ (R10116, EC 1.1.1.100). Catalysed by 3-oxoacyl-[acyl-carrier protein] reductase: A4U64_00500, A4U64_00570, A4U64_01455, A4U64_02135, A4U64_03175, A4U64_19055, A4U64_22490, A4U64_22525, A4U64_22595, A4U64_25980, A4U64_27125, A4U64_27140.
3-Ketopimeloyl-[acp] methyl ester => 3-Hydroxypimeloyl-[acp] methyl ester. 3-Ketopimeloyl-[acp] methyl ester + NADPH + H+ <=> 3-Hydroxypimeloyl-[acp] methyl ester + NADP+ (R10120, EC 1.1.1.100). Catalysed by 3-oxoacyl-[acyl-carrier protein] reductase: A4U64_00500, A4U64_00570, A4U64_01455, A4U64_02135, A4U64_03175, A4U64_19055, A4U64_22490, A4U64_22525, A4U64_22595, A4U64_25980, A4U64_27125, A4U64_27140.
2-Methoxy-6-all-trans-polyprenyl-1,4-benzoquinol => 5-Methoxy-2-methyl-3-(all-trans-polyprenyl)benzene-1,4-diol. S-Adenosyl-L-methionine + 2-Methoxy-6-all-trans-polyprenyl-1,4-benzoquinol <=> S-Adenosyl-L-homocysteine + 5-Methoxy-2-methyl-3-(all-trans-polyprenyl)benzene-1,4-diol (R09737, EC 2.1.1.201). Catalysed by demethylmenaquinone methyltransferase / 2-methoxy-6-polyprenyl-1,4-benzoquinol methylase: A4U64_05670.
D-Fructose 6-phosphate => D-Mannose 6-phosphate. D-Mannose 6-phosphate <=> D-Fructose 6-phosphate (R00772, EC 5.3.1.8). Catalysed by mannose-6-phosphate isomerase: A4U64_03675, A4U64_07515.
D-Mannose 1-phosphate => GDP-mannose. GTP + D-Mannose 1-phosphate <=> Diphosphate + GDP-mannose (R00885, EC 2.7.7.13). Catalysed by mannose-1-phosphate guanylyltransferase: A4U64_03670, A4U64_07465.
D-Glucose 1-phosphate => UDP-glucose. UTP + D-Glucose 1-phosphate <=> Diphosphate + UDP-glucose (R00289, EC 2.7.7.9). Catalysed by UTP--glucose-1-phosphate uridylyltransferase: A4U64_03685, A4U64_17570.
UDP-glucose => UDP-glucuronate. UDP-glucose + H2O + 2 NAD+ <=> UDP-glucuronate + 2 NADH + 2 H+ (R00286, EC 1.1.1.22). Catalysed by UDPglucose 6-dehydrogenase: A4U64_03680, A4U64_03695.
2-Oxo-3-hydroxy-4-phosphobutanoate <=> O-Phospho-4-hydroxy-L-threonine. O-Phospho-4-hydroxy-L-threonine + 2-Oxoglutarate <=> 2-Oxo-3-hydroxy-4-phosphobutanoate + L-Glutamate (R05085, EC 2.6.1.52). Catalysed by phosphoserine aminotransferase: A4U64_18375.
Pyridoxine phosphate => Pyridoxal phosphate. Pyridoxine phosphate + Oxygen <=> Hydrogen peroxide + Pyridoxal phosphate (R00278, EC 1.4.3.5). Catalysed by pyridoxamine 5'-phosphate oxidase: A4U64_18365.
(2S)-2-Phospholactate => (2S)-Lactyl-2-diphospho-5'-guanosine. (2S)-2-Phospholactate + GTP <=> (2S)-Lactyl-2-diphospho-5'-guanosine + Diphosphate (R09397, EC 2.7.7.68). Catalysed by 2-phospho-L-lactate/phosphoenolpyruvate guanylyltransferase: A4U64_08455.
(2S)-Lactyl-2-diphospho-5'-guanosine + 7,8-Didemethyl-8-hydroxy-5-deazariboflavin => Coenzyme F420-0. 7,8-Didemethyl-8-hydroxy-5-deazariboflavin + (2S)-Lactyl-2-diphospho-5'-guanosine <=> Coenzyme F420-0 + GMP (R09398, EC 2.7.8.28). Catalysed by LPPG:FO 2-phospho-L-lactate transferase: A4U64_07485.
3-Aminopropanal => beta-Alanine. 3-Aminopropanal + NAD+ + H2O <=> beta-Alanine + NADH + H+ (R00904, EC 1.2.1.3). Catalysed by aldehyde dehydrogenase (NAD+): A4U64_02020, A4U64_10370, A4U64_14885, A4U64_19005, A4U64_19120, A4U64_26390, A4U64_26575.
8-Amino-7-(carboxyamino)nonanoate => Dethiobiotin. 8-Amino-7-(carboxyamino)nonanoate + ATP <=> Dethiobiotin + ADP + Orthophosphate (R12934, EC 6.3.3.3). Catalysed by dethiobiotin synthetase: A4U64_09695.
L-Glutamate => gamma-L-Glutamyl-L-cysteine. ATP + L-Glutamate + L-Cysteine <=> ADP + Orthophosphate + gamma-L-Glutamyl-L-cysteine (R00894, EC 6.3.2.2). Catalysed by glutamate---cysteine ligase: A4U64_17280.
D-Ribose 5-phosphate + D-Glyceraldehyde 3-phosphate + L-Glutamine => Pyridoxal phosphate. D-Ribose 5-phosphate + D-Glyceraldehyde 3-phosphate + L-Glutamine <=> Pyridoxal phosphate + L-Glutamate + 3 H2O + Orthophosphate (R10089, EC 4.3.3.6). Catalysed by pyridoxal 5'-phosphate synthase pdxS subunit: A4U64_12250; pyridoxal 5'-phosphate synthase pdxT subunit: A4U64_12240.
Chorismate => 4-Amino-4-deoxychorismate. Chorismate + L-Glutamine <=> 4-Amino-4-deoxychorismate + L-Glutamate (R01716, EC 2.6.1.85). Catalysed by para-aminobenzoate synthetase component II: A4U64_24325; para-aminobenzoate synthetase component I: A4U64_17455; para-aminobenzoate synthetase: A4U64_10840.
4-Amino-4-deoxychorismate => 4-Aminobenzoate. 4-Amino-4-deoxychorismate <=> 4-Aminobenzoate + Pyruvate (R05553, EC 4.1.3.38). Catalysed by 4-amino-4-deoxychorismate lyase: A4U64_19325.
Phylloquinone => Phylloquinol. Phylloquinone + NADH + H+ <=> Phylloquinol + NAD+ (R03816, EC 1.6.5.2). Catalysed by NAD(P)H dehydrogenase (quinone): A4U64_04875.
Heme => Heme O. Heme + H2O + trans,trans-Farnesyl diphosphate <=> Heme O + Diphosphate (R07411, EC 2.5.1.141). Catalysed by heme o synthase: A4U64_11535.
Heme O => Heme A. Heme O + H2O + 2 Acceptor <=> Heme A + 2 Reduced acceptor (R07412, EC 1.17.99.9). Catalysed by heme a synthase: A4U64_11520.
GTP => 7,8-Dihydroneopterin 3'-triphosphate. GTP + H2O <=> 7,8-Dihydroneopterin 3'-triphosphate + Formate (R00424, EC 3.5.4.16). Catalysed by GTP cyclohydrolase IA: A4U64_21340.
4-Methyl-5-(2-phosphooxyethyl)thiazole + 4-Amino-5-hydroxymethyl-2-methylpyrimidine diphosphate => Thiamin monophosphate. 4-Amino-5-hydroxymethyl-2-methylpyrimidine diphosphate + 4-Methyl-5-(2-phosphooxyethyl)thiazole <=> Diphosphate + Thiamin monophosphate (R03223, EC 2.5.1.3). Catalysed by thiamine-phosphate pyrophosphorylase: A4U64_04575.
Menaquinone => Menaquinol. Menaquinone + H+ + NADH <=> Menaquinol + NAD+ (R02964, EC 1.6.5.2). Catalysed by NAD(P)H dehydrogenase (quinone): A4U64_04875.
NAD+ => NADP+. ATP + NAD+ <=> ADP + NADP+ (R00104, EC 2.7.1.23). Catalysed by NAD+ kinase: A4U64_10545.
6-Hydroxymethyl-7,8-dihydropterin diphosphate => N-[(7,8-Dihydropterin-6-yl)methyl]-4-(beta-D-ribofuranosyl)aniline 5'-phosphate. 6-Hydroxymethyl-7,8-dihydropterin diphosphate + 4-(beta-D-Ribofuranosyl)aniline 5'-phosphate <=> N-[(7,8-Dihydropterin-6-yl)methyl]-4-(beta-D-ribofuranosyl)aniline 5'-phosphate + Diphosphate (R10339, EC 2.5.1.105). Catalysed by 7,8-dihydropterin-6-yl-methyl-4-(beta-D-ribofuranosyl)aminobenzene 5'-phosphate synthase: A4U64_12655.
Dihydrofolate <=> Folate. Dihydrofolate + NAD+ <=> Folate + NADH + H+ (R02235, EC 1.5.1.3). Catalysed by dihydrofolate reductase: A4U64_17835.
Folate => Tetrahydrofolate. Tetrahydrofolate + 2 NAD+ <=> Folate + 2 NADH + 2 H+ (R00937, EC 1.5.1.3). Catalysed by dihydrofolate reductase: A4U64_17835.
Tetrahydrofolate <=> THF-L-glutamate. ATP + Tetrahydrofolate + L-Glutamate <=> ADP + Orthophosphate + THF-L-glutamate (R00942, EC 6.3.2.17). Catalysed by dihydrofolate synthase / folylpolyglutamate synthase: A4U64_13620.
Folate => Tetrahydrofolate. Tetrahydrofolate + 2 NADP+ <=> Folate + 2 NADPH + 2 H+ (R00940, EC 1.5.1.3). Catalysed by dihydrofolate reductase: A4U64_17835.
Dihydrofolate <=> Folate. Dihydrofolate + NADP+ <=> Folate + NADPH + H+ (R02236, EC 1.5.1.3). Catalysed by dihydrofolate reductase: A4U64_17835.
Thiamine => 5-(2-Hydroxyethyl)-4-methylthiazole + 4-Amino-5-hydroxymethyl-2-methylpyrimidine. Thiamine + H2O <=> 4-Amino-5-hydroxymethyl-2-methylpyrimidine + 5-(2-Hydroxyethyl)-4-methylthiazole + H+ (R02133, EC 3.5.99.2). Catalysed by thiaminase (transcriptional activator TenA): A4U64_14790.
4-Amino-5-hydroxymethyl-2-methylpyrimidine => 4-Amino-2-methyl-5-(phosphooxymethyl)pyrimidine. ATP + 4-Amino-5-hydroxymethyl-2-methylpyrimidine <=> ADP + 4-Amino-2-methyl-5-(phosphooxymethyl)pyrimidine (R03471, EC 2.7.1.49). Catalysed by hydroxymethylpyrimidine/phosphomethylpyrimidine kinase: A4U64_04630.
5-(2-Hydroxyethyl)-4-methylthiazole => 4-Methyl-5-(2-phosphooxyethyl)thiazole. ATP + 5-(2-Hydroxyethyl)-4-methylthiazole <=> ADP + 4-Methyl-5-(2-phosphooxyethyl)thiazole (R04448, EC 2.7.1.50). Catalysed by hydroxyethylthiazole kinase: A4U64_09040.
Enzyme N6-(dihydrolipoyl)lysine <=> Enzyme N6-(lipoyl)lysine. Enzyme N6-(dihydrolipoyl)lysine + NAD+ <=> Enzyme N6-(lipoyl)lysine + NADH + H+ (R07618, EC 1.8.1.4). Catalysed by dihydrolipoyl dehydrogenase: A4U64_02365, A4U64_04855.
Pyridoxal <=> Pyridoxal phosphate. ATP + Pyridoxal <=> ADP + Pyridoxal phosphate (R00174, EC 2.7.1.35). Catalysed by pyridoxine kinase: A4U64_01605.
L-Methionine => S-Adenosyl-L-methionine. Orthophosphate + Diphosphate + S-Adenosyl-L-methionine <=> ATP + L-Methionine + H2O (R00177, EC 2.5.1.6). Catalysed by S-adenosylmethionine synthetase: A4U64_11695.
Nicotinamide => Nicotinate. Nicotinamide + H2O <=> Nicotinate + Ammonia (R01268, EC 3.5.1.19). Catalysed by nicotinamidase/pyrazinamidase: A4U64_14270.
Nicotinate => Nicotinate D-ribonucleotide. Nicotinate D-ribonucleotide + Diphosphate + ADP + Orthophosphate <=> Nicotinate + 5-Phospho-alpha-D-ribose 1-diphosphate + ATP + H2O + H+ (R01724, EC 6.3.4.21). Catalysed by nicotinate phosphoribosyltransferase: A4U64_14265, A4U64_17870.
Cob(I)alamin => Cobamide coenzyme. ATP + Cob(I)alamin <=> Triphosphate + Cobamide coenzyme (R01492, EC 2.5.1.17). Catalysed by cob(I)alamin adenosyltransferase: A4U64_14400; cob(I)alamin adenosyltransferase: A4U64_04265.
Pyridoxine <=> Pyridoxine phosphate. ATP + Pyridoxine <=> ADP + Pyridoxine phosphate (R01909, EC 2.7.1.35). Catalysed by pyridoxine kinase: A4U64_01605.
3-(4-Hydroxyphenyl)pyruvate => Homogentisate. 3-(4-Hydroxyphenyl)pyruvate + Oxygen <=> Homogentisate + CO2 (R02521, EC 1.13.11.27). Catalysed by 4-hydroxyphenylpyruvate dioxygenase: A4U64_00520.
L-Cysteine => [Enzyme]-S-sulfanylcysteine. [Enzyme]-cysteine + L-Cysteine <=> [Enzyme]-S-sulfanylcysteine + L-Alanine (R07460, EC 2.8.1.7). Catalysed by cysteine desulfurase: A4U64_08260, A4U64_17290.
Reduced FMN => Dimethylbenzimidazole. Reduced FMN + Oxygen <=> Dimethylbenzimidazole + D-Erythrose 4-phosphate + H2O (R09083, EC 1.13.11.79). Catalysed by 5,6-dimethylbenzimidazole synthase: A4U64_19490.
7,8-Dihydrobiopterin => Tetrahydrobiopterin. Tetrahydrobiopterin + NADP+ <=> 7,8-Dihydrobiopterin + NADPH + H+ (R11765, EC 1.5.1.3). Catalysed by dihydrofolate reductase: A4U64_17835.
THF-polyglutamate <=> THF-polyglutamate. ATP + THF-polyglutamate(n) + L-Glutamate <=> ADP + Orthophosphate + THF-polyglutamate(n+1) (R04241, EC 6.3.2.17). Catalysed by dihydrofolate synthase / folylpolyglutamate synthase: A4U64_13620.

The pathway described above: Biosynthesis of cofactors - Rhodococcus sp. WB1
KEGG pathway rhow01240

## Modules complete in this genome
Tetrahydrofolate biosynthesis, GTP => THF (M00126)
Adenine ribonucleotide biosynthesis, IMP => ADP,ATP (M00049)
Pyrimidine ribonucleotide biosynthesis, UMP => UDP/UTP,CDP/CTP (M00052)
NAD biosynthesis, aspartate => quinolinate => NAD (M00115)
Coenzyme A biosynthesis, pantothenate => CoA (M00120)
Cobalamin biosynthesis, cobyrinate a,c-diamide => cobalamin (M00122)
Biotin biosynthesis, pimeloyl-ACP/CoA => biotin (M00123)
Siroheme biosynthesis, glutamyl-tRNA => siroheme (M00846)
Lipoic acid biosynthesis, plants and bacteria, octanoyl-ACP => dihydrolipoyl-E2/H (M00881)
Heme biosynthesis, bacteria, glutamyl-tRNA => coproporphyrin III => heme (M00926)
Pyridoxal phosphate biosynthesis, R5P + glyceraldehyde-3P + glutamine => pyridoxal-P (M00916)
